Path2Models BMID000000141657: Starch and sucrose metabolism
Organism: Clostridium botulinum (strain Alaska E43 / Type E3)
21 reactions and 39 genes.
The model assigns no subsystems; reactions are grouped by the KEGG pathway of their KEGG reaction, so a group may be only a fragment of its pathway. Arrows are two-way because the pipeline did not curate directions.

1. alpha-D-Glucose 6-phosphate ketol-isomerase (MNXR35757_i), EC 5.3.1.9
   beta-D-fructofuranose 6-phosphate(2-) <=> alpha-D-glucose 6-phosphate(2-)  (intracellular)
   Genes: CLH_0389 or MetaCyc_GHKO_387_MONOMER

2. alpha-D-Glucose 1-phosphate 1,6-phosphomutase (MNXR34277_i), EC 5.4.2.10, 5.4.2.2, 5.4.2.5, 5.4.2.6, 5.4.2.8
   alpha-D-glucose 6-phosphate(2-) <=> alpha-D-glucose 1-phosphate(2-)  (intracellular)
   Genes: CLH_2229 or MetaCyc_GHKO_325_MONOMER

3. UTP:alpha-D-glucose-1-phosphate uridylyltransferase (MNXR37123_i), EC 2.7.7.9
   H(+) + diphosphate(3-) + UDP-D-glucose(2-) <=> H(+) + UTP (3-) + alpha-D-glucose 1-phosphate(2-)  (intracellular)
   Genes: CLH_2921 or CLH_3194 or MetaCyc_GHKO_2912_MONOMER or MetaCyc_GHKO_3182_MONOMER

4. ATP:alpha-D-glucose-1-phosphate adenylyltransferase (MNXR33815_i), EC 2.7.7.27
   H(+) + ATP + alpha-D-glucose 1-phosphate(2-) <=> diphosphate(3-) + ADP-D-glucose  (intracellular)
   Genes: CLH_3162 or CLH_3163 or MetaCyc_GHKO_3151_MONOMER or MetaCyc_GHKO_3152_MONOMER

5. ADP-glucose:1,4-alpha-D-glucan 4-alpha-D-glucosyltransferase (MNXR59368_i), EC 2.4.1.21
   linear maltodextrin + ADP <=> ADP-D-glucose + linear maltodextrin  (intracellular)
   Genes: CLH_3166

6. 1,4-alpha-D-Glucan:1,4-alpha-D-glucan 6-alpha-D-(1,4-alpha-D-glucano)-transferase (MNXR59322_i), EC 2.4.1.18
   linear maltodextrin <=> starch  (intracellular)
   Genes: CLH_3167

7. 1,4-alpha-D-Glucan glucanohydrolase (MNXR14946_i), EC 3.2.1.1
   starch <=> starch + H2O  (intracellular)
   Genes: CLH_2152

8. 1,4-alpha-D-Glucan:orthophosphate alpha-D-glucosyltransferase (MNXR59323_i), EC 2.4.1.1
   linear maltodextrin + alpha-D-glucose 1-phosphate(2-) <=> starch + phosphate  (intracellular)
   Genes: CLH_0914 or CLH_3165

9. 1,4-alpha-D-Glucan glucohydrolase (MNXR14893_i), EC 3.2.1.10, 3.2.1.3
   starch + H2O <=> starch + alpha-D-glucose  (intracellular)
   Genes: CLH_0118 or CLH_3330

10. ATP:alpha-D-glucose 6-phosphotransferase (MNXR14890_i), EC 2.7.1.1, 2.7.1.2
   H(+) + alpha-D-glucose 6-phosphate(2-) + ADP <=> ATP + alpha-D-glucose  (intracellular)
   Genes: CLH_1551 or CLH_3146

11. sucrose alpha-glucohydrolase (MNXR11052_i), EC 3.2.1.20, 3.2.1.21, 3.2.1.22, 3.2.1.26, 3.2.1.48
   sucrose + H2O <=> beta-D-fructofuranose + alpha-D-glucose  (intracellular)
   Genes: CLH_0315 or CLH_1956 or CLH_3235 or MetaCyc_GHKO_3224_MONOMER

12. maltose glucohydrolase (MNXR14508_i), EC 3.2.1.20
   maltose + H2O <=> 2 alpha-D-glucose  (intracellular)
   Genes: CLH_0315 or CLH_1956 or CLH_0913

13. Isomaltose 6-alpha-D-glucanohydrolase (MNXR58100_i), EC 3.2.1.10, 3.2.1.21
   H2O + isomaltose <=> D-glucopyranose + alpha-D-glucose  (intracellular)
   Genes: CLH_0118 or CLH_3330 or MetaCyc_GHKO_117_MONOMER or MetaCyc_GHKO_1948_MONOMER or MetaCyc_GHKO_3312_MONOMER

14. alpha-D-Glucose 6-phosphate phosphohydrolase (MNXR14892_i), EC 3.1.3.9
   H2O + alpha-D-glucose 6-phosphate(2-) <=> phosphate + alpha-D-glucose  (intracellular)
   Genes: CLH_1551 or CLH_3146

15. alpha,alpha-Trehalose-6-phosphate phosphoglucohydrolase (MNXR55962_i), EC 3.2.1.122, 3.2.1.93
   H2O + alpha,alpha-trehalose 6-phosphate(2-) <=> D-glucopyranose + beta-D-glucose 6-phosphate(2-)  (intracellular)
   Genes: CLH_1549 or CLH_1687

16. 1,4-alpha-D-Glucan:1,4-alpha-D-glucan 4-alpha-D-glycosyltransferase (MNXR59801_i), EC 2.4.1.25
   maltose <=> D-glucopyranose + linear maltodextrin  (intracellular)
   Genes: CLH_0913 or CLH_0315 or CLH_1956

17. ATP:D-fructose 6-phosphotransferase (MNXR35952_i), EC 2.7.1.1, 2.7.1.4
   H(+) + ADP + beta-D-fructofuranose 6-phosphate(2-) <=> beta-D-fructofuranose + ATP  (intracellular)
   Genes: CLH_2691 or CLH_3234 or MetaCyc_GHKO_2683_MONOMER or MetaCyc_GHKO_3223_MONOMER

18. Sucrose 6-phosphate fructohydrolase (MNXR57585_i), EC 3.2.1.26, 3.2.1.-
   H2O + Sucrose 6-phosphate <=> beta-D-fructofuranose + alpha-D-glucose 6-phosphate(2-)  (intracellular)
   Genes: CLH_3235

19. protein-Npi-phospho-L-histidine:sugar phosphotransferase (MNXR59190_i), EC 2.7.1.69
   2 H(+) + Sucrose 6-phosphate + Protein histidine <=> sucrose + Protein N(pi)-phospho-L-histidine  (intracellular)
   Genes: CLH_1955 or CLH_3237

20. R02780 (MNXR15148_i), EC 2.7.1.69
   2 H(+) + alpha,alpha-trehalose 6-phosphate(2-) + Protein histidine <=> alpha,alpha-trehalose + Protein N(pi)-phospho-L-histidine  (intracellular)
   Genes: CLH_1686

21. UDP-glucose:NAD+ 6-oxidoreductase (MNXR24865_i), EC 1.1.1.22
   H2O + UDP-D-glucose(2-) + 2 NAD(+) <=> 3 H(+) + 2 NADH(2-) + UDP-alpha-D-glucuronate(3-)  (intracellular)
   Genes: MetaCyc_GHKO_3106_MONOMER

Genes: CLH_0389, MetaCyc_GHKO_387_MONOMER, CLH_2229, MetaCyc_GHKO_325_MONOMER, CLH_1551, CLH_3146, CLH_2921, CLH_3194, MetaCyc_GHKO_2912_MONOMER, MetaCyc_GHKO_3182_MONOMER, CLH_2691, CLH_3234, MetaCyc_GHKO_2683_MONOMER, MetaCyc_GHKO_3223_MONOMER, CLH_3235, CLH_0315, CLH_1956, MetaCyc_GHKO_3224_MONOMER, CLH_1955, CLH_3237, CLH_3162, CLH_3163, MetaCyc_GHKO_3151_MONOMER, MetaCyc_GHKO_3152_MONOMER, CLH_3167, CLH_1549, CLH_1687, CLH_2152, CLH_0913, CLH_0914, CLH_3165, CLH_3166, CLH_0118, CLH_3330, MetaCyc_GHKO_117_MONOMER, MetaCyc_GHKO_1948_MONOMER, MetaCyc_GHKO_3312_MONOMER, CLH_1686, MetaCyc_GHKO_3106_MONOMER